# Pentose phosphate pathway - Escherichia coli O145:H28 RM13514 (EHEC)
KEGG pathway ecoo00030
Organism: Escherichia coli O145:H28 RM13514 (EHEC) (Prokaryotes > Bacteria > Enterobacteria > Escherichia)
Genes are placed on KEGG's reference pathway by orthology. The organism may not use every step.
Class: Metabolism > Carbohydrate metabolism

[Pentose phosphate pathway (Pentose phosphate cycle) (module M00004, complete in this genome)]
Step 1: beta-D-Glucose 6-phosphate => D-Glucono-1,5-lactone 6-phosphate. beta-D-Glucose 6-phosphate + NADP+ <=> D-Glucono-1,5-lactone 6-phosphate + NADPH + H+ (R02736, EC 1.1.1.363, 1.1.1.49). Catalysed by glucose-6-phosphate 1-dehydrogenase: zwf (ECRM13514_2360). Alternatively: beta-D-Glucose 6-phosphate + NAD+ <=> D-Glucono-1,5-lactone 6-phosphate + NADH + H+ (R10907, EC 1.1.1.363). Catalysed by glucose-6-phosphate 1-dehydrogenase: zwf.
Step 2: D-Glucono-1,5-lactone 6-phosphate => 6-Phospho-D-gluconate. D-Glucono-1,5-lactone 6-phosphate + H2O <=> 6-Phospho-D-gluconate (R02035, EC 3.1.1.31). Catalysed by 6-phosphogluconolactonase: ybhE (ECRM13514_0791).
Step 3: 6-Phospho-D-gluconate => D-Ribulose 5-phosphate. 6-Phospho-D-gluconate + NADP+ <=> D-Ribulose 5-phosphate + CO2 + NADPH + H+ (R01528, EC 1.1.1.44). Catalysed by 6-phosphogluconate dehydrogenase: gnd (ECRM13514_2750). Alternatively: 6-Phospho-D-gluconate + NAD+ <=> D-Ribulose 5-phosphate + CO2 + NADH + H+ (R10221, EC 1.1.1.343). Catalysed by 6-phosphogluconate dehydrogenase: gnd.
Step 4: D-Ribulose 5-phosphate <=> D-Xylulose 5-phosphate (R01529, EC 5.1.3.1). Catalysed by ribulose-phosphate 3-epimerase: rpe (ECRM13514_4330).
Step 5: From the product of step 3: D-Ribulose 5-phosphate <=> D-Ribose 5-phosphate. D-Ribose 5-phosphate <=> D-Ribulose 5-phosphate (R01056, EC 5.3.1.6). Catalysed by ribose 5-phosphate isomerase A: rpiA (ECRM13514_3774).
Step 6: D-Ribose 5-phosphate + D-Xylulose 5-phosphate <=> Sedoheptulose 7-phosphate + D-Glyceraldehyde 3-phosphate. Sedoheptulose 7-phosphate + D-Glyceraldehyde 3-phosphate <=> D-Ribose 5-phosphate + D-Xylulose 5-phosphate (R01641, EC 2.2.1.1). Catalysed by transketolase: tktB (ECRM13514_3281), tktA (ECRM13514_3819).
Step 7: Sedoheptulose 7-phosphate + D-Glyceraldehyde 3-phosphate <=> D-Erythrose 4-phosphate + D-Fructose 6-phosphate (R08575, EC 2.2.1.2). Catalysed by transaldolase: talB (ECRM13514_0008), talA (ECRM13514_3280).
Step 8: D-Erythrose 4-phosphate + D-Xylulose 5-phosphate <=> D-Fructose 6-phosphate + D-Glyceraldehyde 3-phosphate. D-Fructose 6-phosphate + D-Glyceraldehyde 3-phosphate <=> D-Erythrose 4-phosphate + D-Xylulose 5-phosphate (R01067, EC 2.2.1.1). Catalysed by transketolase: tktB, tktA.
Step 9: D-Fructose 6-phosphate <=> alpha-D-Glucose 6-phosphate. alpha-D-Glucose 6-phosphate <=> D-Fructose 6-phosphate (R13199, EC 5.3.1.9). Catalysed by glucose-6-phosphate isomerase: pgi (ECRM13514_5158).
Step 10: alpha-D-Glucose 6-phosphate <=> beta-D-Glucose 6-phosphate (R02739, EC 5.3.1.9). Catalysed by glucose-6-phosphate isomerase: pgi.

[Entner-Doudoroff pathway, glucose-6P => glyceraldehyde-3P + pyruvate (module M00008, complete in this genome)]
Step 1: beta-D-Glucose 6-phosphate => D-Glucono-1,5-lactone 6-phosphate. Reaction R02736 (zwf), as in step 1 of module M00004.
Step 2: D-Glucono-1,5-lactone 6-phosphate => 6-Phospho-D-gluconate. Reaction R02035 (ybhE), as in step 2 of module M00004.
Step 3: 6-Phospho-D-gluconate => 2-Dehydro-3-deoxy-6-phospho-D-gluconate. 6-Phospho-D-gluconate <=> 2-Dehydro-3-deoxy-6-phospho-D-gluconate + H2O (R02036, EC 4.2.1.12). Catalysed by phosphogluconate dehydratase: edd (ECRM13514_2359).
Step 4: 2-Dehydro-3-deoxy-6-phospho-D-gluconate <=> D-Glyceraldehyde 3-phosphate + Pyruvate (R05605, EC 4.1.2.14). Catalysed by 2-dehydro-3-deoxyphosphogluconate aldolase / (4S)-4-hydroxy-2-oxoglutarate aldolase: eda (ECRM13514_2358).

[Formaldehyde assimilation, ribulose monophosphate pathway (module M00345, partly present)]
Step 1: D-Ribulose 5-phosphate + Formaldehyde <=> D-arabino-Hex-3-ulose 6-phosphate. Reaction R05338. No gene is listed for this step.
Step 2: D-arabino-Hex-3-ulose 6-phosphate <=> D-Fructose 6-phosphate. Reaction R05339. No gene is listed for this step.
Step 3: D-Fructose 6-phosphate => D-Fructose 1,6-bisphosphate. ATP + D-Fructose 6-phosphate <=> ADP + D-Fructose 1,6-bisphosphate (R00756, EC 2.7.1.11). Catalysed by 6-phosphofructokinase 1: pfkA (ECRM13514_5029); 6-phosphofructokinase 2: pfkB (ECRM13514_2220).
Step 4: D-Fructose 1,6-bisphosphate <=> D-Glyceraldehyde 3-phosphate. D-Fructose 1,6-bisphosphate <=> Glycerone phosphate + D-Glyceraldehyde 3-phosphate (R01068, EC 4.1.2.13). Catalysed by fructose-bisphosphate aldolase, class II: fba (ECRM13514_3803), ECRM13514_5299; fructose-bisphosphate aldolase, class I: ECRM13514_2812.

[Further reactions]
D-Ribose 5-phosphate <=> 5-Phospho-alpha-D-ribose 1-diphosphate. ATP + D-Ribose 5-phosphate <=> AMP + 5-Phospho-alpha-D-ribose 1-diphosphate (R01049, EC 2.7.6.1). Catalysed by ribose-phosphate pyrophosphokinase: prsA (ECRM13514_1574).
2-Dehydro-3-deoxy-D-gluconate => 2-Dehydro-3-deoxy-6-phospho-D-gluconate. ATP + 2-Dehydro-3-deoxy-D-gluconate <=> ADP + 2-Dehydro-3-deoxy-6-phospho-D-gluconate (R01541, EC 2.7.1.45). Catalysed by 2-dehydro-3-deoxygluconokinase: kdgK (ECRM13514_4514).
D-Fructose 1,6-bisphosphate => D-Fructose 6-phosphate. D-Fructose 1,6-bisphosphate + H2O <=> D-Fructose 6-phosphate + Orthophosphate (R00762, EC 3.1.3.11). Catalysed by fructose-1,6-bisphosphatase II: yggF (ECRM13514_3813), glpX (ECRM13514_5039); fructose-1,6-bisphosphatase I: fbp (ECRM13514_5495).
alpha-D-Glucose 6-phosphate <=> beta-D-Fructose 6-phosphate (R02740, EC 5.3.1.9). Catalysed by glucose-6-phosphate isomerase: pgi.
D-Gluconic acid => 6-Phospho-D-gluconate. ATP + D-Gluconic acid <=> ADP + 6-Phospho-D-gluconate (R01737, EC 2.7.1.12). Catalysed by gluconokinase: gntK (ECRM13514_4388).
D-Gluconic acid <=> 2-Keto-D-gluconic acid. D-Gluconic acid + NADP+ <=> 2-Keto-D-gluconic acid + NADPH + H+ (R01739, EC 1.1.1.215). Catalysed by glyoxylate/hydroxypyruvate/2-ketogluconate reductase: yiaE (ECRM13514_4551).
D-Ribose <=> D-Ribose 5-phosphate. ATP + D-Ribose <=> ADP + D-Ribose 5-phosphate (R01051, EC 2.7.1.15). Catalysed by ribokinase: rbsK (ECRM13514_4814).
alpha-D-Ribose 1-phosphate <=> D-Ribose 5-phosphate (R01057, EC 5.4.2.2, 5.4.2.7). Catalysed by phosphoglucomutase: pgm (ECRM13514_0711); phosphopentomutase: ECRM13514_4324, deoB (ECRM13514_5678).
2-Deoxy-D-ribose 1-phosphate <=> 2-Deoxy-D-ribose 5-phosphate (R02749, EC 5.4.2.7). Catalysed by phosphopentomutase: ECRM13514_4324, deoB.
2-Deoxy-D-ribose 5-phosphate <=> D-Glyceraldehyde 3-phosphate. 2-Deoxy-D-ribose 5-phosphate <=> D-Glyceraldehyde 3-phosphate + Acetaldehyde (R01066, EC 4.1.2.4). Catalysed by deoxyribose-phosphate aldolase: deoC (ECRM13514_5676).
Deoxyribose <=> 2-Deoxy-D-ribose 5-phosphate. 2-Deoxy-D-ribose 5-phosphate + ADP <=> Deoxyribose + ATP (R02750, EC 2.7.1.15). Catalysed by ribokinase: rbsK.
D-Glucose => D-Glucono-1,5-lactone. D-Glucose + Ubiquinone <=> D-Glucono-1,5-lactone + Ubiquinol (R06620, EC 1.1.5.2). Catalysed by quinoprotein glucose dehydrogenase: gcd (ECRM13514_0127).
D-Ribose 1,5-bisphosphate => 5-Phospho-alpha-D-ribose 1-diphosphate. D-Ribose 1,5-bisphosphate + ATP <=> 5-Phospho-alpha-D-ribose 1-diphosphate + ADP (R06836, EC 2.7.4.23). Catalysed by ribose 1,5-bisphosphokinase: phnN (ECRM13514_5310).

[Modules complete in this genome]
Glucuronate degradation, glucuronate => pyruvate + glyceraldehyde-3P (M00061)
Pentose phosphate pathway (Pentose phosphate cycle) (M00004)
PRPP biosynthesis, ribose-5P => PRPP (M00005)
Pentose phosphate pathway, oxidative phase, glucose-6P => ribulose-5P (M00006)
Pentose phosphate pathway, non-oxidative phase, fructose-6P => ribose-5P (M00007)
Entner-Doudoroff pathway, glucose-6P => glyceraldehyde-3P + pyruvate (M00008)
Galacturonate degradation, bacteria, galacturonate => pyruvate + glyceraldehyde-3P (M00631)
